853.268 (emmamglass/ProbioticsAndWomensHealth): Phenylalanine metabolism
Organism: Faecalibacterium prausnitzii
8 reactions and 12 genes.
The model file names no subsystems; reactions are grouped by the subsystem or pathway that their identifiers have in BiGG, VMH, KEGG or MetaCyc, so a group may be only a fragment of its pathway.
Identifiers like vei:Veis_0353 are KEGG genes, often of other species, which seem to stand in for this genome's matching genes.

1. 2-phenylacetamide amidohydrolase (rxn32389_c), EC 3.5.1.4
   2-Phenylacetamide + H2O + H+ <=> NH3 + PACT  (cytosol)
   Genes: vei:Veis_0353 or lagg:B0E33_10030

2. Phenylacetate-Coa Ligase (rxn30045_c), EC 6.2.1.30
   PACT + ATP + CoA => Phenylacetyl-CoA + PPi + AMP + 2 H+  (cytosol)
   Genes: dalk:DSCA_28400 or dba:Dbac_1405 or dwd:DSCW_47150

3. phenylacetyl-CoA:quinone oxidoreductase (rxn04999_c), EC 1.17.5.1
   2 Chinone + H2O + Phenylacetyl-CoA <=> Phenylglyoxylyl-CoA + 2 Quinol  (cytosol)
   Genes: tmz:Tmz1t_0200

4. phenylglyoxylyl-CoA hydrolase (rxn05047_c), EC 3.1.2.25
   H2O + Phenylglyoxylyl-CoA => Benzoylformate + CoA + H+  (cytosol)
   Genes: tmz:Tmz1t_0200

5. Phenylalanine Transaminase (rxn38254_c), EC 2.6.1.1, 2.6.1.5, 2.6.1.57
   L-Glutamate + Phenylpyruvate <=> 2-Oxoglutarate + L-Phenylalanine  (cytosol)
   Genes: fpra:CG447_07695 or mdv:C5Q96_00430 or fpra:CG447_06750

6. Phenylpropanoate:NAD+ delta2-oxidoreductase (rxn01610_c), EC 1.3.1.31
   (E)-Cinnamate + NADH + H+ <=> Phenylpropanoate + NAD  (cytosol)
   Genes: cga:Celgi_2720

7. N-Benzoylglycine amidohydrolase (rxn01037_c), EC 3.5.1.32
   Hippurate + H2O <=> Glycine + Benzoate  (cytosol)
   Genes: pfq:QQ39_00390

8. 3-Hydroxyadipyl-Coa Dehydrogenase (rxn37809_c), EC 1.1.1.157, 1.1.1.35
   (3S)-3-Hydroxyadipyl-CoA + NAD <=> 3-Oxoadipyl-CoA + NADH + H+  (cytosol)
   Genes: fpra:CG447_01800

Genes: dalk:DSCA_28400, dba:Dbac_1405, dwd:DSCW_47150, tmz:Tmz1t_0200, vei:Veis_0353, lagg:B0E33_10030, fpra:CG447_07695, mdv:C5Q96_00430, fpra:CG447_06750, cga:Celgi_2720, pfq:QQ39_00390, fpra:CG447_01800